A KEGG organism pathway
Organism: Mycobacterium tuberculosis RGTB423 (Prokaryotes > Bacteria > Actinomycetota > Mycobacterium)
The steps and any description are KEGG's general ones. This genome's genes are matched to them by orthology.
Only part of this genome's gene assignments is listed here.

[Reactions]
1D-myo-Inositol 3-phosphate => myo-Inositol. 1D-myo-Inositol 3-phosphate + H2O <=> myo-Inositol + Orthophosphate (R01187, EC 3.1.3.25). Catalysed by myo-inositol-1(or 4)-monophosphatase: MRGA423_10000, MRGA423_16790.
1-Phosphatidyl-D-myo-inositol => Inositol 1-phosphate. 1-Phosphatidyl-D-myo-inositol + H2O <=> Inositol 1-phosphate + 1,2-Diacyl-sn-glycerol (R03332, EC 3.1.4.3). Catalysed by phospholipase C: MRGA423_14610, MRGA423_14615, MRGA423_14620.
Inositol 1-phosphate => myo-Inositol. Inositol 1-phosphate + H2O <=> myo-Inositol + Orthophosphate (R01185, EC 3.1.3.25). Catalysed by myo-inositol-1(or 4)-monophosphatase: MRGA423_10000, MRGA423_16790.
Glycerone phosphate => D-Glyceraldehyde 3-phosphate. D-Glyceraldehyde 3-phosphate <=> Glycerone phosphate (R01015, EC 5.3.1.1). Catalysed by triosephosphate isomerase (TIM): tpiA (MRGA423_08995).
myo-Inositol 4-phosphate => myo-Inositol. myo-Inositol 4-phosphate + H2O <=> myo-Inositol + Orthophosphate (R01186, EC 3.1.3.25). Catalysed by myo-inositol-1(or 4)-monophosphatase: MRGA423_10000, MRGA423_16790.
D-Glucose 6-phosphate <=> 1D-myo-Inositol 3-phosphate (R07324, EC 5.5.1.4). Catalysed by myo-inositol-1-phosphate synthase: MRGA423_00280.

[Other genes on the map]
MRGA423_20790: acid phosphatase [K21302; EC 3.1.3.64]

Name of this pathway: Inositol phosphate metabolism - Mycobacterium tuberculosis RGTB423
KEGG pathway mti00562
Class: Metabolism > Carbohydrate metabolism
